RA9 (SystemsBioinformatics/pub-data): quinate degradation II
Organism: Pseudomonas putida KT2440
3 reactions and 5 genes.

reaction | equation | compartment | EC | gene rule | PMID
QUINATE-5-DEHYDROGENASE-RXN: quinate dehydrogenase | NAD+ + L-quinate -> 3-dehydroquinate + NADH + H+ | system | 1.1.1.24 | PP_2406 | -
3-DEHYDROQUINATE-DEHYDRATASE-RXN: dehydroquinate dehydratase;3-dehydroquinate dehydratase | 3-dehydroquinate <-> 3-dehydroshikimate + H2O | system | 4.2.1.10 | PP_0560 or PP_2407 or PP_3003 | -
DHSHIKIMATE-DEHYDRO-RXN: 3-dehydroshikimate dehydratase | 3-dehydroshikimate -> protocatechuate + H2O | system | 4.2.1.118 | PP_2554 | -

Genes: PP_2554, PP_2406, PP_0560, PP_2407, PP_3003